superpathway of chorismate metabolism in Blautia sp. CAG:257
Subsystem of 1262756.0 (lanl/friendlyNets), a genome-scale metabolic model of Blautia sp. CAG:257. It holds 3 reactions.
The model file names no subsystems; reactions are grouped by the subsystem or pathway that their identifiers have in BiGG, VMH, KEGG or MetaCyc, so a group may be only a fragment of its pathway.

reaction | equation | compartment | EC | gene rule | PMID
1,4-dihydroxy-2-naphthoate octaprenyltransferase | 1-4-Dihydroxy-2-naphthoate + Farnesylfarnesylgeraniol => CO2 + PPi + 2-Demethylmenaquinol 8 | cytosol | 2.5.1.74 | - | -
S-adenosylmethione:2-demthylmenaquinole methyltransferase (menaquinone 8) | S-Adenosyl-L-methionine + 2-Demethylmenaquinol 8 => S-Adenosyl-homocysteine + H+ + Menaquinol 8 | cytosol | 2.1.1.163 | - | -
5-demethylubiquinone-8 methyltransferase | S-Adenosyl-L-methionine + 2-Octaprenyl-3-methyl-5-hydroxy-6-methoxy-1,4-benzoquinone => S-Adenosyl-homocysteine + H+ + Ubiquinol-8 | cytosol | 2.1.1.64 | - | -